One subsystem of Recon3D (draeger-lab/ModelPolisher), a genome-scale metabolic model of Homo sapiens: 3 reactions and 3 genes.

reaction | equation | compartment | EC | gene rule | PMID
D-Alanine Transport to Perixosome | D-Alanine [cytosol] => D-Alanine [peroxisome] | several | - | - | -
D-Alanine Oxidase, Peroxisomal | Oxygen + H2O + D-Alanine => Hydrogen Peroxide + Pyruvate + Ammonium | peroxisome | 1.4.3.3 | DAO | 9153402
Pyruvate Peroxisomal Transport via Proton Symport | H+ [cytosol] + Pyruvate [cytosol] <=> H+ [peroxisome] + Pyruvate [peroxisome] | several | - | SLC16A1 or SLC16A7 | 12705896, 12739169, 9786900

Genes: DAO, SLC16A1, SLC16A7

Subsystem: D-alanine metabolism